Nucleotide sugar metabolism in Dorea formicigenerans 4 6 53AFAA
Subsystem of AGORA2 Dorea formicigenerans 4 6 53AFAA, a genome-scale metabolic model of Dorea formicigenerans 4 6 53AFAA, version 2.01. It holds 4 reactions and 11 genes.

1. UTP:alpha-D-xylose-1-phosphate uridylyltransferase (AXPUT)
   alpha-D-Xylose 1-phosphate + UTP <=> Diphosphate + UDP-alpha-D-xylose(2-)  (cytosol)
   Genes: WP_044911794.1

2. CDP-3,6-dideoxy-D-glucose 2-epimerase (DDOGE)
   CDP-3,6-dideoxy-D-glucose <=> CDP-3,6-dideoxy-D-mannose  (cytosol)
   Genes: WP_005341071.1 or WP_005341094.1 or HMPREF9457_RS13950 or HMPREF9457_RS15050 or WP_005341524.1 or HMPREF9457_RS13905

3. Glucose-1-Phosphate Thymidylyltransferase (G1PTT), EC 2.7.7.24
   dTTP + D-Glucose 1-phosphate + H+ => dTDP-glucose(2-) + Diphosphate  (cytosol)
   Genes: HMPREF9457_RS04955 or rfbA

4. DTDPglucose 4, 6-Dehydratase (TDPGDH), EC 4.2.1.46
   dTDP-glucose(2-) => dTDP-4-dehydro-6-deoxy-alpha-D-glucose(2-) + H2O  (cytosol)
   Genes: HMPREF9457_RS04950 or rfbB